Streptomycin biosynthesis in Faecalimonas nexilis
Subsystem of 29361.0 (lanl/friendlyNets), a genome-scale metabolic model of Faecalimonas nexilis. It holds 6 reactions and 9 genes.
The model file names no subsystems; reactions are grouped by the subsystem or pathway that their identifiers have in BiGG, VMH, KEGG or MetaCyc, so a group may be only a fragment of its pathway.

reaction | equation | compartment | EC | gene rule | PMID
myo-Inositol:NAD+ 2-oxidoreductase | L-Inositol + NAD <=> 2-Inosose + NADH + H+ | cytosol | 1.1.1.18 | MCC3675606.1 or MCC3675603.1 | -
dTTP:alpha-D-glucose-1-phosphate thymidylyltransferase | Glucose-1-phosphate + TTP => PPi + dTDPglucose | cytosol | 2.7.7.24 | MCC3678961.1 | -
dTDPglucose 4,6-hydro-lyase | dTDPglucose => H2O + dTDP-4-oxo-6-deoxy-D-glucose | cytosol | 4.2.1.46 | MCC3678960.1 | -
dTDP-4-dehydro-6-deoxy-D-glucose 3,5-epimerase | dTDP-4-oxo-6-deoxy-D-glucose <=> dTDP-4-oxo-L-rhamnose | cytosol | 5.1.3.13 | MCC3678962.1 | -
dTDP-6-deoxy-L-mannose:NADP+ 4-oxidoreductase | dTDP-rhamnose + NADP <=> NADPH + H+ + dTDP-4-oxo-L-rhamnose | cytosol | 1.1.1.133 | MCC3674487.1 or MCC3678061.1 | -
ATP:D-glucose 6-phosphotransferase | ATP + D-Glucose => ADP + H+ + D-glucose-6-phosphate | cytosol | 2.7.1.1, 2.7.1.2 | MCC3675267.1 or MCC3677963.1 | -

Genes: MCC3678962.1, MCC3678960.1, MCC3675606.1, MCC3675603.1, MCC3678961.1, MCC3675267.1, MCC3677963.1, MCC3674487.1, MCC3678061.1